A KEGG organism pathway
Organism: Pseudomonas sp. NBB (Prokaryotes > Bacteria > other Gammaproteobacteria > Pseudomonas)
Derived from the reference map by orthology, which does not show that the pathway is active here.
Only part of this genome's gene assignments is listed here.

Reaction sequence 1 (genes listed for only part of it):
Step 1: L-Glutamate => L-Glutamyl-tRNA(Glu). tRNA(Glu) + L-Glutamate + ATP <=> L-Glutamyl-tRNA(Glu) + Diphosphate + AMP (R05578, EC 6.1.1.17). Catalysed by glutamyl-tRNA synthetase: gltX (NY023_08130).
Step 2: L-Glutamyl-tRNA(Glu) => (S)-4-Amino-5-oxopentanoate. L-Glutamyl-tRNA(Glu) + NADPH + H+ <=> (S)-4-Amino-5-oxopentanoate + tRNA(Glu) + NADP+ (R04109, EC 1.2.1.70). Catalysed by glutamyl-tRNA reductase: hemA (NY023_04065).
Step 3: (S)-4-Amino-5-oxopentanoate => 5-Aminolevulinate. Reaction R02272.
Step 4: 5-Aminolevulinate => Porphobilinogen. 2 5-Aminolevulinate <=> Porphobilinogen + 2 H2O (R00036, EC 4.2.1.24). Catalysed by porphobilinogen synthase: hemB (NY023_15710).
Step 5: Porphobilinogen => Hydroxymethylbilane. 4 Porphobilinogen + H2O <=> Hydroxymethylbilane + 4 Ammonia (R00084, EC 2.5.1.61). Catalysed by hydroxymethylbilane synthase: hemC (NY023_00805).
Step 6: Hydroxymethylbilane => Uroporphyrinogen III. Reaction R03165.
Step 7: Uroporphyrinogen III => Coproporphyrinogen III. Uroporphyrinogen III <=> Coproporphyrinogen III + 4 CO2 (R03197, EC 4.1.1.37). Catalysed by uroporphyrinogen decarboxylase: hemE (NY023_25760).
Step 8: Coproporphyrinogen III => Protoporphyrinogen IX. Coproporphyrinogen III + Oxygen <=> Protoporphyrinogen IX + 2 CO2 + 2 H2O (R03220, EC 1.3.3.3). Catalysed by coproporphyrinogen III oxidase: hemF (NY023_00140). Alternatively: Coproporphyrinogen III + 2 S-Adenosyl-L-methionine <=> Protoporphyrinogen IX + 2 CO2 + 2 L-Methionine + 2 5'-Deoxyadenosine (R06895, EC 1.3.98.3). Catalysed by oxygen-independent coproporphyrinogen III oxidase: hemN (NY023_19175).
Step 9: Protoporphyrinogen IX => Protoporphyrin. Reaction R03222 or R09489 or R12605.
Step 10: Protoporphyrin => Heme. Reaction R00310.

Reaction sequence 2 (genes listed for only part of it):
Step 1: L-Glutamyl-tRNA(Glu) => (S)-4-Amino-5-oxopentanoate. Reaction R04109 (hemA), as in step 2 of reaction sequence 1.
Step 2: (S)-4-Amino-5-oxopentanoate => 5-Aminolevulinate. Reaction R02272.
Step 3: 5-Aminolevulinate => Porphobilinogen. Reaction R00036 (hemB), as in step 4 of reaction sequence 1.
Step 4: Porphobilinogen => Hydroxymethylbilane. Reaction R00084 (hemC), as in step 5 of reaction sequence 1.
Step 5: Hydroxymethylbilane => Uroporphyrinogen III. Reaction R03165.
Step 6: Uroporphyrinogen III => Precorrin 2. 2 S-Adenosyl-L-methionine + Uroporphyrinogen III <=> 2 S-Adenosyl-L-homocysteine + Precorrin 2 (R03194, EC 2.1.1.107). Catalysed by uroporphyrin-III C-methyltransferase / precorrin-2 dehydrogenase / sirohydrochlorin ferrochelatase: cysG (NY023_17940); uroporphyrin-III C-methyltransferase: cobA (NY023_08640).
Step 7: Precorrin 2 => Sirohydrochlorin. Precorrin 2 + NAD+ <=> Sirohydrochlorin + NADH + H+ (R03947, EC 1.3.1.76). Catalysed by uroporphyrin-III C-methyltransferase / precorrin-2 dehydrogenase / sirohydrochlorin ferrochelatase: cysG.
Step 8: Sirohydrochlorin => Siroheme. Siroheme + 2 H+ <=> Fe2+ + Sirohydrochlorin (R02864, EC 4.99.1.4). Catalysed by uroporphyrin-III C-methyltransferase / precorrin-2 dehydrogenase / sirohydrochlorin ferrochelatase: cysG.

Reaction sequence 3 (genes listed for only part of it):
Step 1: Uroporphyrinogen III => Precorrin 2. Reaction R03194 (cysG, cobA), as in step 6 of reaction sequence 2.
Step 2: Precorrin 2 => Precorrin 3A. S-Adenosyl-L-methionine + Precorrin 2 <=> S-Adenosyl-L-homocysteine + Precorrin 3A + H+ (R03948, EC 2.1.1.130). Catalysed by precorrin-2/cobalt-factor-2 C20-methyltransferase: NY023_24485.
Step 3: Precorrin 3A => Precorrin 3B. Precorrin 3A + Oxygen + NADH + H+ <=> Precorrin 3B + NAD+ + H2O (R05217, EC 1.14.13.83). Catalysed by precorrin-3B synthase: cobG (NY023_24495).
Step 4: Precorrin 3B => Precorrin 4. S-Adenosyl-L-methionine + Precorrin 3B <=> S-Adenosyl-L-homocysteine + Precorrin 4 (R05180, EC 2.1.1.131). Catalysed by cobalt-precorrin 5A hydrolase / cobalt-factor III methyltransferase / precorrin-3B C17-methyltransferase: cobJ (NY023_24480).
Step 5: Precorrin 4 => Precorrin 5. S-Adenosyl-L-methionine + Precorrin 4 <=> S-Adenosyl-L-homocysteine + Precorrin 5 (R05181, EC 2.1.1.133). Catalysed by precorrin-4/cobalt-precorrin-4 C11-methyltransferase: cobM (NY023_15075).
Step 6: Precorrin 5 => Precorrin 6X. Precorrin 6X + Acetate + S-Adenosyl-L-homocysteine <=> Precorrin 5 + S-Adenosyl-L-methionine + H2O (R05219, EC 2.1.1.152). Catalysed by precorrin-6A synthase: cobF (NY023_16915).
Step 7: Precorrin 6X => Precorrin 6Y. Reaction R05150.
Step 8: Precorrin 6Y => Precorrin 8X. Reaction R05149.
Step 9: Precorrin 8X => Hydrogenobyrinate. Reaction R05177.
Step 10: Hydrogenobyrinate => Hydrogenobyrinate a,c diamide. Reaction R05224.
Step 11: Hydrogenobyrinate a,c diamide => Cob(II)yrinate a,c diamide. Reaction R05227.

Further reactions:
- Cobalt-sirohydrochlorin => Cobalt-factor III. Cobalt-sirohydrochlorin + S-Adenosyl-L-methionine <=> Cobalt-factor III + S-Adenosyl-L-homocysteine (R05808, EC 2.1.1.151). Catalysed by precorrin-2/cobalt-factor-2 C20-methyltransferase: NY023_24485.
- Cobalt-factor III => Cobalt-precorrin 4. S-Adenosyl-L-methionine + Cobalt-factor III + Reduced acceptor <=> S-Adenosyl-L-homocysteine + Cobalt-precorrin 4 + Acceptor (R11580, EC 2.1.1.272). Catalysed by cobalt-precorrin 5A hydrolase / cobalt-factor III methyltransferase / precorrin-3B C17-methyltransferase: cobJ.
- Cobalt-precorrin 4 => Cobalt-precorrin 5A. Cobalt-precorrin 4 + S-Adenosyl-L-methionine <=> Cobalt-precorrin 5A + S-Adenosyl-L-homocysteine (R05810, EC 2.1.1.271). Catalysed by precorrin-4/cobalt-precorrin-4 C11-methyltransferase: cobM.
- Cobalt-precorrin 5A => Cobalt-precorrin 5B. Cobalt-precorrin 5A + H2O <=> Cobalt-precorrin 5B + Acetaldehyde (R07772, EC 3.7.1.12). Catalysed by cobalt-precorrin 5A hydrolase / cobalt-factor III methyltransferase / precorrin-3B C17-methyltransferase: cobJ.
- Cob(II)yrinate a,c diamide => Adenosyl cobyrinate a,c diamide. 2 ATP + 2 Cob(II)yrinate a,c diamide + [Reduced NADPH---hemoprotein reductase] <=> 2 Triphosphate + 2 Adenosyl cobyrinate a,c diamide + [Oxidized NADPH---hemoprotein reductase] (R12184, EC 2.5.1.17). Catalysed by cob(I)alamin adenosyltransferase: cobO (NY023_06835).
- Adenosyl cobyrinate hexaamide => Adenosyl cobinamide. ATP + Adenosyl cobyrinate hexaamide + (R)-1-Aminopropan-2-ol <=> ADP + Orthophosphate + Adenosyl cobinamide (R07302, EC 6.3.1.10). Catalysed by cobalamin biosynthesis protein CobC: cobD (NY023_06855).
- Adenosyl cobinamide => Adenosyl cobinamide phosphate. Adenosyl cobinamide + ATP <=> Adenosyl cobinamide phosphate + ADP (R05221, EC 2.7.1.156). Catalysed by adenosylcobinamide kinase / adenosylcobinamide-phosphate guanylyltransferase: cobU (NY023_06865).
- Adenosyl cobinamide => Adenosyl cobinamide phosphate. Adenosyl cobinamide + GTP <=> Adenosyl cobinamide phosphate + GDP (R06558, EC 2.7.1.156). Catalysed by adenosylcobinamide kinase / adenosylcobinamide-phosphate guanylyltransferase: cobU.
- Adenosyl cobyrinate hexaamide => Adenosyl cobinamide phosphate. Adenosyl cobyrinate hexaamide + D-1-Aminopropan-2-ol O-phosphate + ATP <=> Adenosyl cobinamide phosphate + ADP + Orthophosphate (R06529, EC 6.3.1.10). Catalysed by cobalamin biosynthesis protein CobC: cobD.
- Adenosyl cobinamide phosphate => Adenosine-GDP-cobinamide. Adenosyl cobinamide phosphate + GTP <=> Adenosine-GDP-cobinamide + Diphosphate (R05222, EC 2.7.7.62). Catalysed by adenosylcobinamide kinase / adenosylcobinamide-phosphate guanylyltransferase: cobU.
- Cob(I)yrinate a,c diamide => Adenosyl cobyrinate a,c diamide. Cob(I)yrinate a,c diamide + ATP <=> Adenosyl cobyrinate a,c diamide + Triphosphate (R05220, EC 2.5.1.17). Catalysed by cob(I)alamin adenosyltransferase: cobO.
- Uroporphyrinogen I => Coproporphyrinogen I. Uroporphyrinogen I <=> Coproporphyrinogen I + 4 CO2 (R04972, EC 4.1.1.37). Catalysed by uroporphyrinogen decarboxylase: hemE.
- Heme => Heme O. Heme + H2O + trans,trans-Farnesyl diphosphate <=> Heme O + Diphosphate (R07411, EC 2.5.1.141). Catalysed by heme o synthase: cyoE (NY023_00325), cyoE (NY023_04460).
- Cob(I)alamin => Cobamide coenzyme. ATP + Cob(I)alamin <=> Triphosphate + Cobamide coenzyme (R01492, EC 2.5.1.17). Catalysed by cob(I)alamin adenosyltransferase: cobO.
- Cobinamide => Adenosyl cobinamide. ATP + Cobinamide <=> Triphosphate + Adenosyl cobinamide (R07268, EC 2.5.1.17). Catalysed by cob(I)alamin adenosyltransferase: cobO.

This pathway is Porphyrin metabolism - Pseudomonas sp. NBB.
KEGG pathway psnd00860
Class: Metabolism > Metabolism of cofactors and vitamins

Porphyrins are a group of chemical compounds with the backbone ring structure consisting of four linked pyrrole units. Metal complexes of porphyrins, as well as those of corrinoids with the one-carbon shorter ring structure, play important biological roles. They include iron-containing heme, magnesium-containing chlorophyll, nickel-containing coenzyme F430 and cobalt-containing cobamide (such as vitamin B12 coenzyme) as shown in this map.
